Vitamin B2 metabolism in Acinetobacter baumannii AB210
Subsystem of AGORA2 Acinetobacter baumannii AB210, a genome-scale metabolic model of Acinetobacter baumannii AB210, version 2.01. It holds 13 reactions and 13 genes.

1. 3,4-Dihydroxy-2-butanone-4-phosphate synthase (DB4PS), EC 4.1.99.12
   D-ribulose 5-phosphate(2-) -> 3,4-dihydroxy-2-butanone 4-phosphate + Formate + H+  (cytosol)
   Genes: 886886.3."1841_6.peg or 886886.3.456_6".peg

2. riboflavin synthase (RBFSa), EC 2.5.1.9
   4-(1-D-Ribitylamino)-5-aminouracil + 3,4-dihydroxy-2-butanone 4-phosphate -> 6,7-Dimethyl-8-(1-D-ribityl)lumazine + 2 H2O + phosphate  (cytosol)
   Genes: 886886.3.1840_8.peg

3. riboflavin synthase (RBFSb), EC 2.5.1.9
   2 6,7-Dimethyl-8-(1-D-ribityl)lumazine -> 4-(1-D-Ribitylamino)-5-aminouracil + Riboflavin  (cytosol)
   Genes: 886886.3.2836_10.peg

4. Riboflavin Kinase (RBFK), EC 2.7.1.26
   ATP + Riboflavin -> ADP + FMN + H+  (cytosol)
   Genes: 886886.3.1233_17_19.peg

5. FMN Adenylyltransferase (FMNAT), EC 2.7.7.2
   ATP + FMN + H+ -> FAD + Diphosphate  (cytosol)
   Genes: 886886.3.1233_17_19.peg

6. FMN reductase (FMNRx), EC 1.5.1.29
   FMN + H+ + NADH -> Reduced FMN + NAD+  (cytosol)
   Genes: AB210_RS14915

7. diaminohydroxyphosphoribosylaminopryrimidine deaminase (25drapp) (DHPPDA2), EC 3.5.4.26
   2,5-Diamino-6-(ribosylamino)-4-(3H)-pyrimidinone 5-phosphate + H2O + H+ -> 5-Amino-6-(5-phosphoribosylamino)uracil + Ammonium  (cytosol)
   Genes: 886886.3.2838_2_5.peg

8. 5-amino-6-(5-phosphoribosylamino)uracil reductase (APRAUR), EC 1.1.1.193
   5-Amino-6-(5-phosphoribosylamino)uracil + H+ + NADPH -> 5-Amino-6-(5-phosphoribitylamino)uracil + NADP+  (cytosol)
   Genes: 886886.3.2838_2_5.peg

9. pyrimidine phosphatase (PMDPHT), EC 3.1.3.-
   5-Amino-6-(5-phosphoribitylamino)uracil + H2O -> 4-(1-D-Ribitylamino)-5-aminouracil + phosphate  (cytosol)

10. GTP cyclohydrolase II (GTPCII), EC 3.5.4.25
   GTP + 3 H2O -> 2,5-Diamino-6-hydroxy-4-(5-phosphoribosylamino)-pyrimidine + Formate + 2 H+ + Diphosphate  (cytosol)
   Genes: 886886.3."1476.peg or 886886.3.1841_6".peg

11. diaminohydroxyphosphoribosylaminopyrimidine deaminase (DHPPDA), EC 3.5.4.26
   2,5-Diamino-6-hydroxy-4-(5-phosphoribosylamino)-pyrimidine + H2O + H+ -> 5-Amino-6-(5-phosphoribosylamino)uracil + Ammonium  (cytosol)
   Genes: AB210_RS19315 and AB210_RS19315

12. GTP diphosphokinase (GTPDPK), EC 2.7.6.5
   ATP + GTP -> AMP + Guanosine 3-diphosphate 5-triphosphate + H+  (cytosol)
   Genes: AB210_RS12050 or AB210_RS13025

13. 5-Nucleotidase (dTMP) (NTD5_a), EC 3.1.3.35, 3.1.3.5, 3.1.3.89
   H2O + NMN -> phosphate + N-Ribosylnicotinamide  (cytosol)
   Genes: AB210_RS20865

Genes: 886886.3.2838_2_5.peg, 886886.3."1841_6.peg, 886886.3.456_6".peg, AB210_RS19315, 886886.3.1233_17_19.peg, AB210_RS14915, 886886.3."1476.peg, 886886.3.1841_6".peg, AB210_RS12050, AB210_RS13025, AB210_RS20865, 886886.3.1840_8.peg, 886886.3.2836_10.peg